Path2Models BMID000000141733: Butanoate metabolism
Organism: Chlamydia muridarum (strain MoPn / Nigg)
5 reactions and 7 genes.
The model assigns no subsystems; reactions are grouped by the KEGG pathway of their KEGG reaction, so a group may be only a fragment of its pathway. Arrows are two-way because the pipeline did not curate directions.

reaction | equation | compartment | EC | gene rule | PMID
Succinate:ubiquinone oxidoreductase | succinate(2-) + Ubiquinone <=> Ubiquinol + fumarate(2-) | intracellular | 1.3.5.1 | sdhB [TC0880] or sdhA [TC0881] or TC_RS04940 [TC0882] | -
butanal:NADP+ oxidoreductase (CoA-acylating) | H(+) + butanoyl-CoA + NADPH <=> butanal + CoA + NADP(+) | intracellular | 1.2.1.10, 1.2.1.57 | - | -
R03545 | H(+) + butanal + NADPH <=> butan-1-ol + NADP(+) | intracellular | 1.1.1.- | - | -
Acetyl-CoA:formate C-acetyltransferase | CoA + pyruvate <=> acetyl-CoA(4-) + formate | intracellular | 1.97.1.4, 2.3.1.54 | pdhA [TC0516] or TC_RS02625 [TC0517] or TC_RS02630 [TC0518] or lpdA [TC0846] | -
pyruvate:ferredoxin 2-oxidoreductase (CoA-acetylating) | H(+) + CO(2) + reduced ferredoxin + acetyl-CoA(4-) <=> CoA + oxidized ferredoxin + pyruvate | intracellular | 1.2.7.-, 1.2.7.1 | pdhA [TC0516] or TC_RS02625 [TC0517] or TC_RS02630 [TC0518] or lpdA [TC0846] | -